Glycolysis / Gluconeogenesis - Brucella canis Oliveri
KEGG pathway bol00010
Organism: Brucella canis Oliveri (Prokaryotes > Bacteria > Alphaproteobacteria > Brucella)
Projected from a reference pathway through KEGG orthologs, so not all of it need apply to this organism.
Class: Metabolism > Carbohydrate metabolism

Gluconeogenesis, oxaloacetate => fructose-6P (module M00003, complete in this genome):
1) Oxaloacetate => Phosphoenolpyruvate. ATP + Oxaloacetate <=> ADP + Phosphoenolpyruvate + CO2 (R00341, EC 4.1.1.49). Catalysed by phosphoenolpyruvate carboxykinase (ATP): pckA (BCOUA_I2089).
2) Phosphoenolpyruvate <=> 2-Phospho-D-glycerate. 2-Phospho-D-glycerate <=> Phosphoenolpyruvate + H2O (R00658, EC 4.2.1.11). Catalysed by enolase 1/2/3: eno (BCOUA_I1132).
3) 2-Phospho-D-glycerate <=> 3-Phospho-D-glycerate (R01518, EC 5.4.2.11). Catalysed by 2,3-bisphosphoglycerate-dependent phosphoglycerate mutase: gpm (BCOUA_II1052).
4) 3-Phospho-D-glycerate <=> 3-Phospho-D-glyceroyl phosphate. ATP + 3-Phospho-D-glycerate <=> ADP + 3-Phospho-D-glyceroyl phosphate (R01512, EC 2.7.2.3). Catalysed by phosphoglycerate kinase: pgk (BCOUA_I1729).
5) 3-Phospho-D-glyceroyl phosphate <=> D-Glyceraldehyde 3-phosphate. D-Glyceraldehyde 3-phosphate + Orthophosphate + NAD+ <=> 3-Phospho-D-glyceroyl phosphate + NADH + H+ (R01061, EC 1.2.1.12). Catalysed by glyceraldehyde 3-phosphate dehydrogenase (phosphorylating): gap (BCOUA_I1728).
6) D-Glyceraldehyde 3-phosphate <=> Glycerone phosphate (R01015, EC 5.3.1.1). Catalysed by triosephosphate isomerase (TIM): tpiA-1 (BCOUA_I1138).
7) Glycerone phosphate + D-Glyceraldehyde 3-phosphate <=> D-Fructose 1,6-bisphosphate. D-Fructose 1,6-bisphosphate <=> Glycerone phosphate + D-Glyceraldehyde 3-phosphate (R01068, EC 4.1.2.13). Catalysed by fructose-bisphosphate aldolase, class II: fbaA (BCOUA_II0871).
8) D-Fructose 1,6-bisphosphate => D-Fructose 6-phosphate. D-Fructose 1,6-bisphosphate + H2O <=> D-Fructose 6-phosphate + Orthophosphate (R00762, EC 3.1.3.11). Catalysed by fructose-1,6-bisphosphatase I: fbp (BCOUA_II0872); fructose-1,6-bisphosphatase II / sedoheptulose-1,7-bisphosphatase: glpX (BCOUA_I1273).

Pyruvate oxidation, pyruvate => acetyl-CoA (module M00307, complete in this genome):
1) Pyruvate + Thiamin diphosphate => 2-(alpha-Hydroxyethyl)thiamine diphosphate. Pyruvate + Thiamin diphosphate <=> 2-(alpha-Hydroxyethyl)thiamine diphosphate + CO2 (R00014, EC 1.2.4.1). Catalysed by pyruvate dehydrogenase E1 component subunit alpha: pdhA (BCOUA_I1129); pyruvate dehydrogenase E1 component subunit beta: pdhB (BCOUA_I1128).
2) 2-(alpha-Hydroxyethyl)thiamine diphosphate + Enzyme N6-(lipoyl)lysine <=> [Dihydrolipoyllysine-residue acetyltransferase] S-acetyldihydrolipoyllysine + Thiamin diphosphate (R03270, EC 1.2.4.1). Catalysed by pyruvate dehydrogenase E1 component subunit alpha: pdhA; pyruvate dehydrogenase E1 component subunit beta: pdhB.
3) [Dihydrolipoyllysine-residue acetyltransferase] S-acetyldihydrolipoyllysine <=> Acetyl-CoA + Enzyme N6-(dihydrolipoyl)lysine. Acetyl-CoA + Enzyme N6-(dihydrolipoyl)lysine <=> CoA + [Dihydrolipoyllysine-residue acetyltransferase] S-acetyldihydrolipoyllysine (R02569, EC 2.3.1.12). Catalysed by pyruvate dehydrogenase E2 component (dihydrolipoyllysine-residue acetyltransferase): aceF (BCOUA_I1127), BCOUA_II0033.
* Alternative to steps 1-3: Pyruvate => Acetyl-CoA. Pyruvate + CoA + NAD+ <=> Acetyl-CoA + CO2 + NADH + H+ (R00209, EC 1.2.1.104). Catalysed by pyruvate dehydrogenase E1 component subunit alpha: pdhA; pyruvate dehydrogenase E1 component subunit beta: pdhB; dihydrolipoyl dehydrogenase: lpdA-1 (BCOUA_I1126), lpdA-2 (BCOUA_I1918), lpdA-3 (BCOUA_II0527); pyruvate dehydrogenase E2 component (dihydrolipoyllysine-residue acetyltransferase): aceF, BCOUA_II0033.
4) Enzyme N6-(dihydrolipoyl)lysine <=> Enzyme N6-(lipoyl)lysine. Enzyme N6-(dihydrolipoyl)lysine + NAD+ <=> Enzyme N6-(lipoyl)lysine + NADH + H+ (R07618, EC 1.8.1.4). Catalysed by dihydrolipoyl dehydrogenase: lpdA-1, lpdA-2, lpdA-3.

Glycolysis (Embden-Meyerhof pathway), glucose => pyruvate (module M00001, partly present):
1) alpha-D-Glucose => alpha-D-Glucose 6-phosphate. ATP + alpha-D-Glucose <=> ADP + alpha-D-Glucose 6-phosphate (R01786, EC 2.7.1.2). Catalysed by glucokinase: glk (BCOUA_II1049).
2) alpha-D-Glucose 6-phosphate <=> D-Fructose 6-phosphate (R13199, EC 5.3.1.9). Catalysed by glucose-6-phosphate isomerase: pgi (BCOUA_I0285).
3) D-Fructose 6-phosphate => D-Fructose 1,6-bisphosphate. Reaction R00756 or R05805. No gene is listed for this step.
4) D-Fructose 1,6-bisphosphate <=> Glycerone phosphate + D-Glyceraldehyde 3-phosphate. Reaction R01068 (fbaA), as in step 7 of module M00003.
5) Glycerone phosphate <=> D-Glyceraldehyde 3-phosphate. Reaction R01015 (tpiA-1), as in step 6 of module M00003.
6) D-Glyceraldehyde 3-phosphate <=> 3-Phospho-D-glyceroyl phosphate. Reaction R01061 (gap), as in step 5 of module M00003.
7) 3-Phospho-D-glyceroyl phosphate <=> 3-Phospho-D-glycerate. Reaction R01512 (pgk), as in step 4 of module M00003.
8) 3-Phospho-D-glycerate <=> 2-Phospho-D-glycerate. Reaction R01518 (gpm), as in step 3 of module M00003.
9) 2-Phospho-D-glycerate <=> Phosphoenolpyruvate. Reaction R00658 (eno), as in step 2 of module M00003.
10) Phosphoenolpyruvate => Pyruvate. ATP + Pyruvate <=> ADP + Phosphoenolpyruvate (R00200, EC 2.7.1.40). Catalysed by pyruvate kinase: pyk (BCOUA_I1748).

Further reactions:
* alpha-D-Glucose <=> beta-D-Glucose (R01602, EC 5.1.3.3). Catalysed by aldose 1-epimerase: galM (BCOUA_I0857).
* beta-D-Glucose => beta-D-Glucose 6-phosphate. ATP + beta-D-Glucose <=> ADP + beta-D-Glucose 6-phosphate (R01600, EC 2.7.1.2). Catalysed by glucokinase: glk.
* alpha-D-Glucose 6-phosphate <=> beta-D-Glucose 6-phosphate (R02739, EC 5.3.1.9). Catalysed by glucose-6-phosphate isomerase: pgi.
* alpha-D-Glucose 6-phosphate <=> beta-D-Fructose 6-phosphate (R02740, EC 5.3.1.9). Catalysed by glucose-6-phosphate isomerase: pgi.
* Pyruvate <=> Phosphoenolpyruvate. ATP + Pyruvate + Orthophosphate <=> AMP + Phosphoenolpyruvate + Diphosphate (R00206, EC 2.7.9.1). Catalysed by pyruvate, orthophosphate dikinase: ppdK (BCOUA_I0500).
* Acetate => Acetyl-CoA. ATP + Acetate + CoA <=> AMP + Diphosphate + Acetyl-CoA (R00235, EC 6.2.1.1). Catalysed by acetyl-CoA synthetase: BCOUA_I1811, BCOUA_II0450.
* Acetaldehyde <=> Acetate. Acetaldehyde + NAD+ + H2O <=> Acetate + NADH + H+ (R00710, EC 1.2.1.3). Catalysed by aldehyde dehydrogenase (NAD+): BCOUA_II0673, BCOUA_II1014.
* Acetaldehyde <=> Acetate. Acetaldehyde + NADP+ + H2O <=> Acetate + NADPH + H+ (R00711, EC 1.2.1.-). Catalysed by aldehyde dehydrogenase: BCOUA_I0202.
* Ethanol <=> Acetaldehyde. Ethanol + NAD+ <=> Acetaldehyde + NADH + H+ (R00754, EC 1.1.1.1). Catalysed by S-(hydroxymethyl)glutathione dehydrogenase / alcohol dehydrogenase: BCOUA_I0130; alcohol dehydrogenase, propanol-preferring: BCOUA_I0203, BCOUA_I1061.
* D-Glucose 1-phosphate <=> alpha-D-Glucose 6-phosphate (R00959, EC 5.4.2.2). Catalysed by phosphoglucomutase: pgm (BCOUA_I0058).

Modules complete in this genome:
* Glycolysis, core module involving three-carbon compounds (M00002)
* Gluconeogenesis, oxaloacetate => fructose-6P (M00003)
* Pyruvate oxidation, pyruvate => acetyl-CoA (M00307)
